Cardiolipin Biosynthesis CL(i-14:0/i-13:0/a-13:0/a-15:0) (SMP0061989, PW062941)

Organism: Homo sapiens
Category: Disease

Description
Cardiolipin (CL) is an important component of the inner mitochondrial membrane where it constitutes about 20% of the total lipid composition. It is essential for the optimal function of numerous enzymes that are involved in mitochondrial energy metabolism. (Wikipedia) Cardiolipin biosynthesis occurs mainly in the mitochondria, but there also exists an alternative synthesis route for CDP-diacylglycerol that takes place in the endoplasmic reticulum. This second route may supplement this pathway. All membrane-localized enzymes are coloured dark green in the image. First, dihydroxyacetone phosphate (or glycerone phosphate) from glycolysis is used by the cytosolic enzyme glycerol-3-phosphate dehydrogenase [NAD(+)] to synthesize sn-glycerol 3-phosphate. Second, the mitochondrial outer membrane enzyme glycerol-3-phosphate acyltransferase esterifies an acyl-group to the sn-1 position of sn-glycerol 3-phosphate to form 1-acyl-sn-glycerol 3-phosphate (lysophosphatidic acid or LPA). Third, the enzyme 1-acyl-sn-glycerol-3-phosphate acyltransferase converts LPA into phosphatidic acid (PA or 1,2-diacyl-sn-glycerol 3-phosphate) by esterifying an acyl-group to the sn-2 position of the glycerol backbone. PA is then transferred to the inner mitochondrial membrane to continue cardiolipin synthesis. Fourth, magnesium-dependent phosphatidate cytidylyltransferase catalyzes the conversion of PA into CDP-diacylglycerol. Fifth, CDP-diacylglycerol--glycerol-3-phosphate 3-phosphatidyltransferase synthesizes phosphatidylglycerophosphate (PGP). Sixth, phosphatidylglycerophosphatase and protein-tyrosine phosphatase dephosphorylates PGP to form phosphatidylglycerol (PG). Last, cardiolipin synthase catalyzes the synthesis of cardiolipin by transferring a phosphatidyl group from a second CDP-diacylglycerol to PG. It requires a divalent metal cation cofactor. Newly synthesized cardiolipins undergo remodeling, a process carried out by the enzyme tafazzin. A mutated tafazzin gene disrupts this post-synthetic remodeling and causes Barth syndrome (BTHS), an X-linked human disease (PMID: 16973164). BTHS patients seem to lack acyl specificity and consequently, many potential cardiolipin species can exist (PMID: 16226238).

Proteins
Phosphatidate cytidylyltransferase 2 (CDS2, O95674); Cardiolipin synthase (CRLS1, Q9UJA2); CDP-diacylglycerol--glycerol-3-phosphate 3-phosphatidyltransferase, mitochondrial (PGS1, Q32NB8); Glycerol-3-phosphate acyltransferase 1, mitochondrial (GPAM, Q9HCL2); Glycerol-3-phosphate dehydrogenase [NAD(+)], cytoplasmic (GPD1, P21695); Phosphatidylglycerophosphatase and protein-tyrosine phosphatase 1 (PTPMT1, Q8WUK0); 1-acyl-sn-glycerol-3-phosphate acyltransferase epsilon (AGPAT5, Q9NUQ2)

Metabolites
CDP-DG(a-13:0/a-15:0); CDP-DG(i-14:0/i-13:0); CL(i-14:0/i-13:0/a-13:0/a-15:0); Coenzyme A; Cytidine monophosphate; Cytidine triphosphate; Dihydroxyacetone phosphate; Glycerol 3-phosphate; Hydrogen Ion; Isotetradecanoyl-CoA; Isotridecanoyl-CoA; LPA(i-14:0/0:0); NAD; NADH; PA(i-14:0/i-13:0); PG(i-14:0/i-13:0); PGP(i-14:0/i-13:0); Phosphate; Pyrophosphate; Water

Steps
1. NADH + Dihydroxyacetone phosphate + Hydrogen Ion => NAD + Glycerol 3-phosphate; enzyme: Glycerol-3-phosphate dehydrogenase [NAD(+)], cytoplasmic (GPD1)
2. Isotetradecanoyl-CoA + Glycerol 3-phosphate => Coenzyme A + LPA(i-14:0/0:0); enzyme: Glycerol-3-phosphate acyltransferase 1, mitochondrial (GPAM)
3. LPA(i-14:0/0:0) + Isotridecanoyl-CoA => PA(i-14:0/i-13:0) + Coenzyme A; enzyme: 1-acyl-sn-glycerol-3-phosphate acyltransferase epsilon (AGPAT5)
4. PA(i-14:0/i-13:0) + Cytidine triphosphate => CDP-DG(i-14:0/i-13:0) + Pyrophosphate; enzyme: Phosphatidate cytidylyltransferase 2 (CDS2); EC 2.7.7.41
5. CDP-DG(i-14:0/i-13:0) + Glycerol 3-phosphate => Cytidine monophosphate + PGP(i-14:0/i-13:0); enzyme: CDP-diacylglycerol--glycerol-3-phosphate 3-phosphatidyltransferase, mitochondrial (PGS1); EC 2.7.8.5
6. Water + PGP(i-14:0/i-13:0) => PG(i-14:0/i-13:0) + Phosphate; enzyme: Phosphatidylglycerophosphatase and protein-tyrosine phosphatase 1 (PTPMT1)
7. PG(i-14:0/i-13:0) + CDP-DG(a-13:0/a-15:0) => Cytidine monophosphate + CL(i-14:0/i-13:0/a-13:0/a-15:0); enzyme: Cardiolipin synthase (CRLS1)

Linked pathways
Glycolysis via Dihydroxyacetone phosphate

References
PMID 16678169, PMID 21173190, PMID 22409430, PMID 18238778, PMID 16460752, PMID 24549054, PMID 7772607, PMID 14702039, PMID 17974005